Lactobacillus paracasei subsp. paracasei Lpp48 (Tjmoutinho/Lactobacillus): Amino sugar and nucleotide sugar metabolism
Organism: Lacticaseibacillus paracasei subsp. paracasei Lpp48
11 reactions and 16 genes.
The model file names no subsystems; reactions are grouped by the subsystem or pathway that their identifiers have in BiGG, VMH, KEGG or MetaCyc, so a group may be only a fragment of its pathway.

1. N-Acetyl-D-glucosamine 1-phosphate 1,6-phosphomutase (rxn01505_c), EC 5.4.2.3
   N-Acetyl-D-glucosamine 6-phosphate ⇌ N-Acetyl-D-glucosamine1-phosphate  (cytosol)
   Genes: 1256217_._3_._peg_._783

2. UTP:N-acetyl-alpha-D-glucosamine-1-phosphate uridylyltransferase (rxn00293_c), EC 2.7.7.23
   UTP + N-Acetyl-D-glucosamine1-phosphate ⇌ PPi + UDP-N-acetylglucosamine  (cytosol)
   Genes: (1256217_._3_._peg_._637 and 1256217_._3_._peg_._637) or 1256217_._3_._peg_._189

3. UDP-N-acetyl-D-glucosamine 4-epimerase (rxn00295_c), EC 5.1.3.2, 5.1.3.7
   UDP-N-acetylglucosamine ⇌ UDP-N-acetyl-D-galactosamine  (cytosol)
   Genes: 1256217_._3_._peg_._2336 or 1256217_._3_._peg_._2390

4. Phosphoenolpyruvate:UDP-N-acetyl-D-glucosamine 1-carboxyvinyl-transferase (rxn00461_c), EC 2.5.1.7
   UDP-N-acetylglucosamine + Phosphoenolpyruvate ⇌ Phosphate + UDP-N-acetylglucosamine enolpyruvate  (cytosol)
   Genes: 1256217_._3_._peg_._573

5. UDP-N-acetylmuramate:NADP+ oxidoreductase (rxn02285_c), EC 1.1.1.158, 1.3.1.98
   NADP + UDP-MurNAc ⇌ NADPH + H+ + UDP-N-acetylglucosamine enolpyruvate  (cytosol)
   Genes: 1256217_._3_._peg_._1540 or 1256217_._3_._peg_._1541

6. UDP-N-acetyl-D-glucosamine 2-epimerase (rxn00297_c), EC 5.1.3.14
   UDP-N-acetylglucosamine → UDP-N-acetyl-D-mannosamine  (cytosol)

7. N-Acetyl-D-glucosamine-6-phosphate amidohydrolase (rxn01484_c), EC 3.5.1.25
   H2O + N-Acetyl-D-glucosamine 6-phosphate ⇌ Acetate + D-Glucosamine phosphate  (cytosol)
   Genes: 1256217_._3_._peg_._1208 or 1256217_._3_._peg_._537

8. D-glucosamine-6-phosphate aminohydrolase (ketol isomerizing) (rxn00552_c), EC 3.5.99.6
   H2O + D-Glucosamine phosphate → NH3 + D-fructose-6-phosphate  (cytosol)
   Genes: 1256217_._3_._peg_._1086

9. D-Glucosamine 1-phosphate 1,6-phosphomutase (rxn01485_c), EC 5.4.2.10
   D-Glucosamine1-phosphate ⇌ D-Glucosamine phosphate  (cytosol)
   Genes: 1256217_._3_._peg_._1599 or 1256217_._3_._peg_._532 or 1256217_._3_._peg_._533

10. Acetyl-CoA:D-glucosamine-1-phosphate N-acetyltransferase (rxn03638_c), EC 2.3.1.157
   Acetyl-CoA + D-Glucosamine1-phosphate → CoA + H+ + N-Acetyl-D-glucosamine1-phosphate  (cytosol)
   Genes: 1256217_._3_._peg_._637 and 1256217_._3_._peg_._637

11. ATP:D-galacturonate 1-phosphotransferase (rxn01455_c), EC 2.7.1.44
   ATP + D-Galacturonate ⇌ ADP + H+ + D-Galacturonate 1-phosphate  (cytosol)
   Genes: 1256217_._3_._peg_._2481 or 1256217_._3_._peg_._2482